One subsystem of Corynebacterium_ureicelerivorans (opencobra/cobratoolbox), a genome-scale metabolic model of Corynebacterium ureicelerivorans: 18 reactions and 5 genes.

- H2O + L-alanyl-L-aspartate <=> L-aspartate(1-) + L-alanine in the cytosol. Hydrolysis of L-alanyl-L-aspartate, encoded by (g.244935.CDS.973 or g.244935.CDS.1174) or g.244935.CDS.1927 or g.244935.CDS.1733 or g.244935.CDS.1308.
- H2O + L-alanyl-L-glutamine <=> L-glutamine + L-alanine in the cytosol. Hydrolysis of L-alanyl-L-glutamine, encoded by (g.244935.CDS.1174 or g.244935.CDS.973) or g.244935.CDS.1927 or g.244935.CDS.1733 or g.244935.CDS.1308.
- H2O + L-alanyl-L-glutamate <=> L-glutamate(1-) + L-alanine in the cytosol. Hydrolysis of L-alanyl-L-glutamate, encoded by (g.244935.CDS.1174 or g.244935.CDS.973) or g.244935.CDS.1927 or g.244935.CDS.1733 or g.244935.CDS.1308.
- H2O + L-alanylglycine <=> Glycine + L-alanine in the cytosol. Hydrolysis of L-alanylglycine, encoded by (g.244935.CDS.1174 or g.244935.CDS.973) or g.244935.CDS.1927 or g.244935.CDS.1733 or g.244935.CDS.1308.
- H2O + L-alanyl-L-histidine <=> L-alanine + L-histidine in the cytosol. Hydrolysis of L-alanyl-L-histidine, encoded by (g.244935.CDS.1174 or g.244935.CDS.973) or g.244935.CDS.1927 or g.244935.CDS.1733 or g.244935.CDS.1308.
- H2O + L-alanyl-L-leucine <=> L-alanine + L-leucine in the cytosol. Hydrolysis of L-alanyl-L-leucine, encoded by (g.244935.CDS.973 or g.244935.CDS.1174) or g.244935.CDS.1927 or g.244935.CDS.1733 or g.244935.CDS.1308.
- H2O + L-alanyl-L-threonine <=> L-alanine + L-threonine in the cytosol. Hydrolysis of L-alanyl-L-threonine, encoded by (g.244935.CDS.1174 or g.244935.CDS.973) or g.244935.CDS.1927 or g.244935.CDS.1733 or g.244935.CDS.1308.
- H2O + L-methionyl-L-alanine <=> L-alanine + L-methionine in the cytosol. Hydrolysis of L-methionyl-L-alanine, encoded by (g.244935.CDS.1174 or g.244935.CDS.973) or g.244935.CDS.1927 or g.244935.CDS.1733 or g.244935.CDS.1308.
- H2O + Glycyl-L-methionine <=> Glycine + L-methionine in the cytosol. Hydrolysis of Glycyl-L-methionine, encoded by (g.244935.CDS.973 or g.244935.CDS.1174) or g.244935.CDS.1927 or g.244935.CDS.1733 or g.244935.CDS.1308.
- H2O + Glycyl-L-asparagine <=> Glycine + L-asparagine in the cytosol. Hydrolysis of Glycyl-L-asparagine, encoded by (g.244935.CDS.1174 or g.244935.CDS.973) or g.244935.CDS.1927 or g.244935.CDS.1733 or g.244935.CDS.1308.
- H2O + Glycyl-L-aspartate <=> Glycine + L-aspartate(1-) in the cytosol. Hydrolysis of Glycyl-L-aspartate, encoded by (g.244935.CDS.973 or g.244935.CDS.1174) or g.244935.CDS.1927 or g.244935.CDS.1733 or g.244935.CDS.1308.
- H2O + Glycyl-L-glutamine <=> Glycine + L-glutamine in the cytosol. Hydrolysis of Glycyl-L-glutamine, encoded by (g.244935.CDS.973 or g.244935.CDS.1174) or g.244935.CDS.1927 or g.244935.CDS.1733 or g.244935.CDS.1308.
- H2O + Glycyl-L-glutamate <=> L-glutamate(1-) + Glycine in the cytosol. Hydrolysis of Glycyl-L-glutamate, encoded by (g.244935.CDS.1174 or g.244935.CDS.973) or g.244935.CDS.1927 or g.244935.CDS.1733 or g.244935.CDS.1308.
- H2O + Glycylleucine <=> Glycine + L-leucine in the cytosol. hydrolysis of Glycylleucine in the small intestine for cellular uptake (EC 3.4.11.2), encoded by (g.244935.CDS.973 or g.244935.CDS.1174) or g.244935.CDS.1927 or g.244935.CDS.1733 or g.244935.CDS.1308.
- H2O + Glycylphenylalanine <=> Glycine + L-phenylalanine in the cytosol. hydrolysis of glycylphenylalanine (EC 3.4.11.2, 3.4.13), encoded by (g.244935.CDS.973 or g.244935.CDS.1174) or g.244935.CDS.1927 or g.244935.CDS.1733 or g.244935.CDS.1308.
- H2O + Glycylproline <=> Glycine + L-proline in the cytosol. hydrolysis of Prolylglycine in the small intestine for cellular uptake (EC 3.4.13.18), encoded by (g.244935.CDS.973 or g.244935.CDS.1174) or g.244935.CDS.1927 or g.244935.CDS.1733 or g.244935.CDS.1308.
- H2O + Glycyl-L-tyrosine <=> Glycine + L-tyrosine in the cytosol. Hydrolysis of Glycyl-L-tyrosine, encoded by (g.244935.CDS.1174 or g.244935.CDS.973) or g.244935.CDS.1927 or g.244935.CDS.1733 or g.244935.CDS.1308.
- H2O + Gly-Cys => Glycine + L-cysteine in the cytosol. Gly-Cys aminopeptidase, encoded by (g.244935.CDS.973 or g.244935.CDS.1174) or g.244935.CDS.1927 or g.244935.CDS.1733 or g.244935.CDS.1308.

Subsystem: Peptide metabolism